One subsystem of ELEG2014-04.16 (LewisLabUCSD/celegans_reconciliation), a genome-scale metabolic model of an organism or community that the file does not name: 25 reactions and 5 genes.

1. RXN909_289_c, EC 3.2.1.52
   H2O + MGn → MM + N-acetyl-D-glucosamine  (cytosol)
   Genes: hex-2

2. RXN909_298_c
   MM + GDP-L-fucose → MMF3b + H+ + GDP  (cytosol)
   Genes: fut-6

3. RXN909_299_c
   MM + GDP-L-fucose → MMF3 + H+ + GDP  (cytosol)
   Genes: fut-1

4. RXN909_289_m, EC 3.2.1.52
   H2O + MGn → MM + N-acetyl-D-glucosamine  (mitochondrion)
   Genes: hex-2

5. RXN909_304_m, EC 3.2.1.52
   H2O + MGnF6Gal → MMF6Gal + N-acetyl-D-glucosamine  (mitochondrion)
   Genes: hex-2

6. RXN909_307_m, EC 3.2.1.52
   H2O + MGnF3F6GalB → MMF3F6GalB + N-acetyl-D-glucosamine  (mitochondrion)
   Genes: hex-2

7. RXN909_303_m, EC 3.2.1.52
   H2O + MGnF3F6b → MMF3F6b + N-acetyl-D-glucosamine  (mitochondrion)
   Genes: hex-2

8. RXN909_290_c, EC 2.4.1.68
   MGn + GDP-L-fucose → MGnF6 + GDP + H+  (cytosol)
   Genes: fut-8

9. RXN909_296_c
   MGnF6 + UDP-D-galactose → UDP + MGnF6Gal + H+  (cytosol)
   Genes: galt-1

10. RXN909_304_c, EC 3.2.1.52
   H2O + MGnF6Gal → MMF6Gal + N-acetyl-D-glucosamine  (cytosol)
   Genes: hex-2

11. RXN909_306_c
   MMF6Gal + GDP-L-fucose → GDP + MMF3F6GalB + H+  (cytosol)
   Genes: fut-6

12. RXN909_311_c
   MMF3F6GalB + GDP-L-fucose → MMF3F3F6Gal + GDP + H+  (cytosol)
   Genes: fut-1

13. RXN909_308_c
   MMF6Gal + GDP-L-fucose → MMF3F6Gal + GDP + H+  (cytosol)
   Genes: fut-1

14. RXN909_312_c
   MMF3F6Gal + GDP-L-fucose → GDP + MMF3F3F6Gal + H+  (cytosol)
   Genes: fut-6

15. RXN909_305_c
   MGnF6Gal + GDP-L-fucose → GDP + MGnF3F6GalB + H+  (cytosol)
   Genes: fut-6

16. RXN909_307_c, EC 3.2.1.52
   H2O + MGnF3F6GalB → MMF3F6GalB + N-acetyl-D-glucosamine  (cytosol)
   Genes: hex-2

17. RXN909_297_c
   MGnF6 + GDP-L-fucose → MGnF3F6b + GDP + H+  (cytosol)
   Genes: fut-6

18. RXN909_303_c, EC 3.2.1.52
   H2O + MGnF3F6b → MMF3F6b + N-acetyl-D-glucosamine  (cytosol)
   Genes: hex-2

19. RXN909_302_c
   MMF3F6b + GDP-L-fucose → GDP + MMF3F3F6 + H+  (cytosol)
   Genes: fut-1

20. RXN909_294_c, EC 3.2.1.52
   H2O + MGnF6 → MMF6 + N-acetyl-D-glucosamine  (cytosol)
   Genes: hex-2

21. RXN909_295_c
   MMF6 + GDP-L-fucose → MMf3F6 + GDP + H+  (cytosol)
   Genes: fut-1

22. RXN909_300_c
   MMf3F6 + GDP-L-fucose → GDP + MMF3F3F6 + H+  (cytosol)
   Genes: fut-6

23. RXN909_301_c
   MMF6 + GDP-L-fucose → GDP + MMF3F6b + H+  (cytosol)
   Genes: fut-6

24. RXN909_290_m, EC 2.4.1.68
   MGn + GDP-L-fucose → MGnF6 + GDP + H+  (mitochondrion)
   Genes: fut-8

25. RXN909_294_m, EC 3.2.1.52
   H2O + MGnF6 → MMF6 + N-acetyl-D-glucosamine  (mitochondrion)
   Genes: hex-2

Subsystem: Core modifications of N-Glycans